Gut microbiome atlas model msp_0409: Thiamine metabolism
Organism: Pyramidobacter piscolens (metagenomic species pangenome msp_0409)
8 reactions.
The model file names no subsystems; reactions are grouped by the subsystem or pathway that their identifiers have in BiGG, VMH, KEGG or MetaCyc, so a group may be only a fragment of its pathway.

reaction | equation | compartment | EC | gene rule | PMID
ATP:4-amino-5-hydroxymethyl-2-methylpyrimidine 5-phosphotransferase | ATP + Toxopyrimidine → ADP + 4-Amino-5-phosphomethyl-2-methylpyrimidine | cytosol | 2.7.1.49 | - | -
ATP:4-amino-2-methyl-5-phosphomethylpyrimidine phosphotransferase | ATP + 4-Amino-5-phosphomethyl-2-methylpyrimidine ⇌ ADP + 4-Amino-2-methyl-5-diphosphomethylpyrimidine | cytosol | 2.7.4.7 | - | -
2-Methyl-4-amino-5-hydroxymethylpyrimidine-diphosphate:4-methyl-5- | H+ + 4-Methyl-5--2-phosphoethyl-thiazole + 4-Amino-2-methyl-5-diphosphomethylpyrimidine ⇌ PPi + Thiamine phosphate | cytosol | 2.5.1.3 | - | -
thiamin phosphatase, extracellular | H2O + Thiamine phosphate → Phosphate + H+ + Thiamin | cytosol | 3.1.3.-, 3.1.3.2 | - | -
ATP:thiamin pyrophosphotransferase | ATP + Thiamin → AMP + TPP | cytosol | 2.7.6.2 | - | -
ATP:thiamin pyrophosphotransferase | ATP + TPP ⇌ ADP + Thiamin triphosphate | cytosol | 2.7.4.15, 2.7.6.2 | - | -
ATP:4-methyl-5-(2-hydroxyethyl)-thiazole 2-phosphotransferase | ATP + 4-Methyl-5--2-hydroxyethyl-thiazole → ADP + 4-Methyl-5--2-phosphoethyl-thiazole | cytosol | 2.7.1.50 | - | -
1-Deoxy-D-xylulose-5-phosphate pyruvate-lyase (carboxylating) | Pyruvate + H+ + Glyceraldehyde3-phosphate → CO2 + 1-deoxy-D-xylulose5-phosphate | cytosol | 2.2.1.7 | - | -